# Riboflavin metabolism - Brachybacterium sp. NBEC-018
KEGG pathway brha00740
Organism: Brachybacterium sp. NBEC-018 (Prokaryotes > Bacteria > Actinomycetota > Brachybacterium)
Genes are placed on KEGG's reference pathway by orthology. The organism may not use every step.
Class: Metabolism > Metabolism of cofactors and vitamins

Riboflavin biosynthesis, plants and bacteria, GTP => riboflavin/FMN/FAD (module M00125, partly present):
1. GTP => 2,5-Diamino-6-(5-phospho-D-ribosylamino)pyrimidin-4(3H)-one. GTP + 4 H2O <=> Formate + 2,5-Diamino-6-(5-phospho-D-ribosylamino)pyrimidin-4(3H)-one + 2 Orthophosphate (R00425, EC 3.5.4.25). Catalysed by 3,4-dihydroxy 2-butanone 4-phosphate synthase / GTP cyclohydrolase II: ribA (NLU66_05800).
2. 2,5-Diamino-6-(5-phospho-D-ribosylamino)pyrimidin-4(3H)-one => 5-Amino-6-(5'-phosphoribosylamino)uracil. 2,5-Diamino-6-(5-phospho-D-ribosylamino)pyrimidin-4(3H)-one + H2O <=> 5-Amino-6-(5'-phosphoribosylamino)uracil + Ammonia (R03459, EC 3.5.4.26). Catalysed by diaminohydroxyphosphoribosylaminopyrimidine deaminase / 5-amino-6-(5-phosphoribosylamino)uracil reductase: ribD (NLU66_05790).
3. 5-Amino-6-(5'-phosphoribosylamino)uracil => 5-Amino-6-(5'-phospho-D-ribitylamino)uracil. 5-Amino-6-(5'-phospho-D-ribitylamino)uracil + NADP+ <=> 5-Amino-6-(5'-phosphoribosylamino)uracil + NADPH + H+ (R03458, EC 1.1.1.193). Catalysed by diaminohydroxyphosphoribosylaminopyrimidine deaminase / 5-amino-6-(5-phosphoribosylamino)uracil reductase: ribD.
4. 5-Amino-6-(5'-phospho-D-ribitylamino)uracil => 5-Amino-6-(1-D-ribitylamino)uracil. Reaction R07280. No gene is listed for this step.
5. New starting compound: D-Ribulose 5-phosphate => L-3,4-Dihydroxybutan-2-one 4-phosphate. D-Ribulose 5-phosphate <=> L-3,4-Dihydroxybutan-2-one 4-phosphate + Formate (R07281, EC 4.1.99.12). Catalysed by 3,4-dihydroxy 2-butanone 4-phosphate synthase / GTP cyclohydrolase II: ribA.
6. 5-Amino-6-(1-D-ribitylamino)uracil + L-3,4-Dihydroxybutan-2-one 4-phosphate => 6,7-Dimethyl-8-(D-ribityl)lumazine. 5-Amino-6-(1-D-ribitylamino)uracil + L-3,4-Dihydroxybutan-2-one 4-phosphate <=> 6,7-Dimethyl-8-(D-ribityl)lumazine + 2 H2O + Orthophosphate (R04457, EC 2.5.1.78). Catalysed by 6,7-dimethyl-8-ribityllumazine synthase: ribH (NLU66_05805).
7. 6,7-Dimethyl-8-(D-ribityl)lumazine => Riboflavin. 2 6,7-Dimethyl-8-(D-ribityl)lumazine <=> Riboflavin + 5-Amino-6-(1-D-ribitylamino)uracil (R00066, EC 2.5.1.9). Catalysed by riboflavin synthase: NLU66_05795.
8. Riboflavin => FMN. ATP + Riboflavin <=> ADP + FMN (R00549, EC 2.7.1.26). Catalysed by riboflavin kinase / FMN adenylyltransferase: NLU66_14890.
9. FMN => FAD. ATP + FMN <=> Diphosphate + FAD (R00161, EC 2.7.7.2). Catalysed by riboflavin kinase / FMN adenylyltransferase: NLU66_14890.

Further reactions:
* FMN => Reduced FMN. Reduced FMN + NADP+ <=> FMN + NADPH + H+ (R05706, EC 1.5.1.38). Catalysed by FMN reductase: NLU66_05110.
* Prenol => Dimethylallyl phosphate. Prenol + ATP <=> Dimethylallyl phosphate + ADP (R12897, EC 2.7.1.-). Catalysed by hydroxyethylthiazole kinase: thiM (NLU66_13450).

Compounds on the reference map, across all species:
FAD; GTP; FMN; D-Ribulose 5-phosphate; Dimethylallyl diphosphate; Riboflavin; Ribitol; Reduced riboflavin; 5-Amino-6-(5'-phosphoribosylamino)uracil; 2,5-Diamino-6-(5-phospho-D-ribosylamino)pyrimidin-4(3H)-one; FADH2; Prenol; Lumichrome; Reduced FMN; Dimethylbenzimidazole; 6,7-Dimethyl-8-(D-ribityl)lumazine; 5-Amino-6-(5'-phospho-D-ribitylamino)uracil; 5-Amino-6-(1-D-ribitylamino)uracil; 7-Hydroxy-6-methyl-8-ribityllumazine; L-3,4-Dihydroxybutan-2-one 4-phosphate; 2-Amino-5-formylamino-6-(5-phospho-D-ribosylamino)pyrimidin-4(3H)-one; 2,5-Diamino-6-(5-phospho-D-ribitylamino)pyrimidin-4(3H)-one; Dimethylallyl phosphate; Prenylated FMNH2

Related pathways:
* Pentose phosphate pathway; Pentose and glucuronate interconversions; Purine metabolism; Porphyrin metabolism; Terpenoid backbone biosynthesis
